Tyrosine metabolism in Klebsiella pneumoniae strain KP12772
Subsystem of iYL1228 strain model KP12772, a genome-scale metabolic model of Klebsiella pneumoniae strain KP12772. It holds 9 reactions and 10 genes.

- 4-Hydroxyphenylacetate + H+ + Nicotinamide adenine dinucleotide - reduced + O2 -> 3-4-Dihydroxyphenylacetate + H2O + Nicotinamide adenine dinucleotide in the cytosol. 4 hydroxyphenylacetate 3 monooxygenase nadh (EC 1.14.14.9), encoded by hpaC and hpaB.
- 3-4-Dihydroxyphenylacetate + O2 -> 2-Hydroxy-5-carboxymethylmuconate-Semialdehyde + H+ in the cytosol. 3 4 dihydroxyphenylacetate 2 3 dioxygenase (EC 1.13.11.15), encoded by hpaD.
- 2-Hydroxy-5-carboxymethylmuconate-Semialdehyde + H2O + Nicotinamide adenine dinucleotide -> 5-Carboxymethyl-2-hydroxymuconate + 2 H+ + Nicotinamide adenine dinucleotide - reduced in the cytosol. 4 carboxy 2 hydroxymuconate 6 semialdehyde dehydrogenase (EC 1.1.1.312, 1.2.1.60), encoded by hpaE.
- 5-Carboxymethyl-2-hydroxymuconate <-> 5-Carboxy-2-oxohept-3-enedioate in the cytosol. 5 carboxymethyl 2 hydroxymuconate delta isomerase (EC 5.3.3.10), encoded by hpaF.
- 5-Carboxy-2-oxohept-3-enedioate + H+ -> 2-Hydroxyhepta-2-4-dienedioate + CO2 in the cytosol. 5 carboxy 2 oxohept 3 enedioate decarboxylation, encoded by hpaG.
- 2-Hydroxyhepta-2-4-dienedioate <-> 2-Oxohept-3-ene-1,7-dioate in the cytosol. 2-hydroxyhepta-2,4-diene-1,7-dioate isomerase, encoded by hpaG.
- 2-Oxohept-3-ene-1,7-dioate + H2O -> 2,4-Dihydroxyhept-2-enedioate in the cytosol. 2-oxo-hept-3-ene-1,7-dioate hydratase (EC 4.2.1.-), encoded by hpaH.
- 2,4-Dihydroxyhept-2-enedioate -> Pyruvate + Succinic semialdehyde in the cytosol. 2,4-dihydroxyhept-2-ene-1,7-dioic acid aldolase (EC 4.1.2, 4.1.2.52), encoded by hpaI.
- H2O + Nicotinamide adenine dinucleotide + Succinic semialdehyde -> 2 H+ + Nicotinamide adenine dinucleotide - reduced + Succinate in the cytosol. Succinate-semialdehyde dehydrogenase (NAD) (EC 1.2.1.16, 1.2.1.24), encoded by gabD or KPN_04772.

Genes: hpaE, hpaF, hpaI, hpaD, hpaG, hpaC, hpaB, hpaH, gabD, KPN_04772